Valine, leucine and isoleucine degradation in an organism or community that the file does not name
Subsystem of SRR9205684.asm1 (Gibbons-Lab/2021_microbiome_course_data), a genome-scale metabolic model of an organism or community that the file does not name. It holds 9 reactions and 9 genes.
The model file names no subsystems; reactions are grouped by the subsystem or pathway that their identifiers have in BiGG, VMH, KEGG or MetaCyc, so a group may be only a fragment of its pathway.

1. 2 Methylprop 2 enoyl CoA  2 Methylbut 2 enoyl CoA, EC 4.2.1.17
   Trans-2-Methylbut-2-enoyl-CoA + H2O => (S)-3-Hydroxy-2-methylbutyryl-CoA  (cytosol)
   Genes: k141_47_170
   Rhea 31119, 31120; KEGG R04204; MetaNetX MNXR97894

2. 3 hydroxyacyl CoA dehydrogenase  2 Methylacetoacetyl CoA, EC 1.1.1.178, 1.1.1.35
   (S)-3-Hydroxy-2-methylbutyryl-CoA + Nicotinamide adenine dinucleotide <=> 2-Methyl-3-acetoacetyl-CoA + H+ + Nicotinamide adenine dinucleotide - reduced  (cytosol)
   Genes: k141_20_26 or k141_83_20
   Rhea 13281, 13282; KEGG R04203; MetaNetX MNXR100550

3. 2-Methylacetyl-CoA thiolase, EC 2.3.1.16, 2.3.1.9
   2-Methyl-3-acetoacetyl-CoA + Coenzyme A => Acetyl-CoA + Propanoyl-CoA  (cytosol)
   Rhea 30719, 30720; KEGG R00927; MetaNetX MNXR95195

4. Methylcrotonoyl-CoA carboxylase, EC 6.4.1.4
   3-Methylbut-2-enoyl-CoA + ATP + Bicarbonate => 3-Methylglutaconyl-CoA + ADP + H+ + Phosphate  (cytosol)
   Genes: (k141_46_6 and k141_46_8) or (k141_46_8 and k141_84_7)
   KEGG R04138; MetaNetX MNXR101411

5. Methylglutaconyl-CoA hydratase, EC 4.2.1.18
   3-Methylglutaconyl-CoA + H2O <=> Hydroxymethylglutaryl CoA  (cytosol)
   MetaNetX MNXR101513

6. 2-oxoisovalerate dehydrogenase (acylating; 4-methyl-2-oxopentaoate), EC 1.2.1.25
   4-Methyl-2-oxopentanoate + Coenzyme A + Nicotinamide adenine dinucleotide <=> CO2 + Isovaleryl-CoA + Nicotinamide adenine dinucleotide - reduced  (cytosol)
   Genes: k141_100_69 or k141_111_90 or k141_66_62
   Rhea 25177, 25178; KEGG R01651; MetaNetX MNXR102172

7. 2-oxoisovalerate dehydrogenase (acylating; 3-methyl-2-oxobutanoate), EC 1.2.1.25
   3-Methyl-2-oxobutanoate + Coenzyme A + Nicotinamide adenine dinucleotide => CO2 + Isobutyryl-CoA + Nicotinamide adenine dinucleotide - reduced  (cytosol)
   Genes: k141_100_69 or k141_111_90 or k141_66_62
   Rhea 13997, 13998; KEGG R01210; MetaNetX MNXR102173

8. R02661
   Flavin adenine dinucleotide oxidized + Isobutyryl-CoA <=> 2-Methylprop-2-enoyl-CoA + Flavin adenine dinucleotide reduced  (cytosol)

9. 2-oxoisovalerate dehydrogenase (acylating; 3-methyl-2-oxopentanoate), EC 1.2.1.25
   (S)-3-Methyl-2-oxopentanoate + Coenzyme A + Nicotinamide adenine dinucleotide => 2-Methylbutanoyl-CoA + CO2 + Nicotinamide adenine dinucleotide - reduced  (cytosol)
   Genes: k141_100_69 or k141_111_90 or k141_66_62
   Rhea 30907, 30908; MetaNetX MNXR102174